Pseudomonas_E_sp__S8_bc07__testmultiplegenomes_RAST_fbamodel_SEED_model (TheMEMOLab/SalmonMicrobialGenomeAtlas_SMGA): Lipopolysaccharide biosynthesis
Organism: an organism or community that the file does not name
18 reactions and 17 genes.
The model file names no subsystems; reactions are grouped by the subsystem or pathway that their identifiers have in BiGG, VMH, KEGG or MetaCyc, so a group may be only a fragment of its pathway.

1. phosphoenolpyruvate D arabinose 5 phosphate C 1 carboxyvinyltransferase phosphate hydrolysing 2 carboxy 2 oxoethyl forming (rxn02331_c0), EC 2.5.1.55, 4.1.2.16
   H2O + Phosphoenolpyruvate + D-Arabinose5-phosphate → Phosphate + 3-Deoxy-D-manno-octulosonate8-phosphate  (cytosol_0)
   Genes: Pseudomonas_E_sp._S8_bc07__testmultiplegenomes.RAST.CDS.3191

2. 3-Deoxy-D-manno-octulosonate-8-phosphate 8-phosphohydrolase (rxn02404_c0), EC 3.1.3.45
   H2O + 3-Deoxy-D-manno-octulosonate8-phosphate → Phosphate + KDO  (cytosol_0)
   Genes: Pseudomonas_E_sp._S8_bc07__testmultiplegenomes.RAST.CDS.3495

3. CTP:3-deoxy-D-manno-octulosonate cytidylyltransferase (rxn02405_c0), EC 2.7.7.38
   CTP + KDO → PPi + H+ + CMP-KDO  (cytosol_0)
   Genes: Pseudomonas_E_sp._S8_bc07__testmultiplegenomes.RAST.CDS.6447

4. CMP 3 deoxy D manno oct 2 ulosonate KDO lipid IVA 3 deoxy D manno oct 2 ulosonate transferase (rxn03439_c0), EC 2.4.99.13
   CMP-KDO + KDO-lipid IV(A) ⇌ CMP + H+ + kdo2-lipid iva  (cytosol_0)
   Genes: Pseudomonas_E_sp._S8_bc07__testmultiplegenomes.RAST.CDS.3904

5. Endotoxin Synthesis (lauroyl transferase) (rxn06865_c0), EC 2.3.1.-, 2.3.1.241
   kdo2-lipid iva + Dodecanoyl-ACP → Lauroyl-KDO2-lipid IV(A) + ACP  (cytosol_0)
   Genes: Pseudomonas_E_sp._S8_bc07__testmultiplegenomes.RAST.CDS.4429 or Pseudomonas_E_sp._S8_bc07__testmultiplegenomes.RAST.CDS.2500

6. Endotoxin Synthesis (myristoyl transferase) (rxn06848_c0), EC 2.3.1.-
   Lauroyl-KDO2-lipid IV(A) + Myristoyl-ACP → kdo2-lipid a + ACP  (cytosol_0)
   Genes: unknown gene

7. CMP 3 deoxy D manno oct 2 ulosonate lipid IVA 3 deoxy D manno oct 2 ulosonate transferase (rxn03182_c0), EC 2.4.99.12
   CMP-KDO + Lipid IV(A) ⇌ CMP + H+ + KDO-lipid IV(A)  (cytosol_0)
   Genes: Pseudomonas_E_sp._S8_bc07__testmultiplegenomes.RAST.CDS.3904

8. 3 Hydroxytetradecanoly acyl carrier protein UDP N acetyl glucosamine 3 O 3 hydroxytetradecanoyltransferase (rxn06729_c0), EC 2.3.1.129
   UDP-N-acetylglucosamine + H+ + HMA → UDP-3-O-(beta-hydroxymyristoyl)-N-acetylglucosamine + ACP  (cytosol_0)
   Genes: Pseudomonas_E_sp._S8_bc07__testmultiplegenomes.RAST.CDS.3200 or (Pseudomonas_E_sp._S8_bc07__testmultiplegenomes.RAST.CDS.3970 or Pseudomonas_E_sp._S8_bc07__testmultiplegenomes.RAST.CDS.3971 or Pseudomonas_E_sp._S8_bc07__testmultiplegenomes.RAST.CDS.6467)

9. UDP 3 O 3R 3 hydroxymyristoyl N acetylglucosamine amidohydrolase (rxn03146_c0), EC 3.5.1.108
   H2O + UDP-3-O-(beta-hydroxymyristoyl)-N-acetylglucosamine ⇌ Acetate + UDP-3-O-(beta-hydroxymyristoyl)-D-glucosamine  (cytosol_0)
   Genes: Pseudomonas_E_sp._S8_bc07__testmultiplegenomes.RAST.CDS.5709

10. 3R 3 hydroxymyristoyl acyl carrier protein UDP 3 O 3R 3 hydroxymyristoyl alpha D glucosamine N acetyltransferase (rxn06723_c0), EC 2.3.1.191
   UDP-3-O-(beta-hydroxymyristoyl)-D-glucosamine + HMA → UDP-2,3-bis(3-hydroxytetradecanoyl)glucosamine + ACP  (cytosol_0)
   Genes: Pseudomonas_E_sp._S8_bc07__testmultiplegenomes.RAST.CDS.3202

11. UDP 2 3 bis3 hydroxytetradecanoylglucosamine 2 3 bis 3 hydroxytetradecanoyl alpha D glucosaminyl 1 phosphate 2 3 bis3 hydroxytetradecanoyl glucosaminyltransferase (rxn03159_c0), EC 2.4.1.182
   UDP-2,3-bis(3-hydroxytetradecanoyl)glucosamine + Lipid X ⇌ UDP + Lipid A disaccharide  (cytosol_0)
   Genes: Pseudomonas_E_sp._S8_bc07__testmultiplegenomes.RAST.CDS.3199

12. ATP 2 3 2 3 tetrakis3 hydroxytetradecanoyl D glucosaminyl beta D 1 6 glucosaminyl alpha phosphate 4 O phosphotransferase (rxn03181_c0), EC 2.7.1.130
   ATP + Lipid A disaccharide → ADP + H+ + Lipid IV(A)  (cytosol_0)
   Genes: Pseudomonas_E_sp._S8_bc07__testmultiplegenomes.RAST.CDS.6445

13. UDP 2 3 bis3R 3 hydroxymyristoyl alpha D glucosamine 2 3 bis3R 3 hydroxymyristoyl beta D glucosaminyl 1 phosphate phosphohydrolase (rxn03130_c0), EC 3.6.1.54
   H2O + UDP-2,3-bis(3-hydroxytetradecanoyl)glucosamine → 2 H+ + UMP + Lipid X  (cytosol_0)
   Genes: Pseudomonas_E_sp._S8_bc07__testmultiplegenomes.RAST.CDS.247

14. D glycero beta D manno heptose 7 phosphate aldose ketose isomerase (rxn03917_c0), EC 5.3.1.28
   Sedoheptulose7-phosphate → D-Glycero-D-manno-heptose7-phosphate  (cytosol_0)
   Genes: unknown gene

15. ATP D glycero beta D manno heptose 7 phosphate 1 phosphotransferase (rxn03918_c0), EC 2.7.1.167
   ATP + D-Glycero-D-manno-heptose7-phosphate → ADP + H+ + D-Glycero-D-manno-heptose1-7-bisphosphate  (cytosol_0)
   Genes: Pseudomonas_E_sp._S8_bc07__testmultiplegenomes.RAST.CDS.3911 or Pseudomonas_E_sp._S8_bc07__testmultiplegenomes.RAST.CDS.3911

16. D glycero beta D manno heptose 1 7 bisphosphate 7 phosphohydrolase (rxn03919_c0), EC 3.1.3.82
   H2O + D-Glycero-D-manno-heptose1-7-bisphosphate → Phosphate + D-Glycero-D-manno-heptose1-phosphate  (cytosol_0)
   Genes: Pseudomonas_E_sp._S8_bc07__testmultiplegenomes.RAST.CDS.4433

17. ATP D glycero beta D manno heptose 1 phosphate adenylyltransferase (rxn03916_c0), EC 2.7.7.70
   ATP + D-Glycero-D-manno-heptose1-phosphate → PPi + ADP-D-glycero-D-manno-heptose  (cytosol_0)
   Genes: Pseudomonas_E_sp._S8_bc07__testmultiplegenomes.RAST.CDS.3911 or Pseudomonas_E_sp._S8_bc07__testmultiplegenomes.RAST.CDS.3911

18. ADP-D-glycero-D-manno-heptose 6-epimerase (rxn03511_c0), EC 5.1.3.20
   ADP-D-glycero-D-manno-heptose → ADP-L-glycero-D-manno-heptose  (cytosol_0)
   Genes: unknown gene